ppGpp biosynthesis in an organism or community that the file does not name
Subsystem of 374_genome (pavan-kumar-s/community_modelling), a genome-scale metabolic model of an organism or community that the file does not name. It holds 3 reactions and 1 gene.

1. ATP:GTP 3'-diphosphotransferase (rxn00303_c0), EC 2.7.6.5
   ATP + GTP -> 2 H+ + AMP + Guanosine 5'-triphosphate,3'-diphosphate  (cytosol)
   Genes: NODE_2_433832_431676

2. GDP diphosphokinase (rxn08598_c0), EC 2.7.6.5
   ATP + GDP -> 2 H+ + AMP + Guanosine 3',5'-bis(diphosphate)  (cytosol)
   Genes: NODE_2_433832_431676

3. guanosine-3',5'-bis(diphosphate) 3'-diphosphohydrolase (rxn00242_c0), EC 3.1.7.2
   H2O + Guanosine 3',5'-bis(diphosphate) -> PPi + GDP  (cytosol)
   Genes: NODE_2_433832_431676